Transport in Gardnerella vaginalis
Subsystem of 2702.152 (emmamglass/bacterialvaginosis_interactions), a genome-scale metabolic model of Gardnerella vaginalis. It holds 65 reactions.
The model file names no subsystems; reactions are grouped by the subsystem or pathway that their identifiers have in BiGG, VMH, KEGG or MetaCyc, so a group may be only a fragment of its pathway.

reaction | equation | compartment | EC | gene rule | PMID
rxn32288_c: - | Malonyl-CoA [extracellular] ⇌ Malonyl-CoA [cytosol] | several | - | - | -
rxn29594_c: Trans-Rxnavi-26524.Ce.Brachyexp.Cpd-8065_Cpd-8065 | H+ [extracellular] + Verbascose [extracellular] ⇌ Verbascose [cytosol] + H+ [cytosol] | several | - | - | -
rxn08186_c: calcium (Ca+2) transport via diffusion (extracellular to periplasm) | Ca2+ [extracellular] ⇌ Ca2+ [cytosol] | several | - | - | -
rxn09789_c: 5-Methyltetrahydrofolate mitochondrial transport via diffusion | 5-Methyltetrahydrofolate [extracellular] ⇌ 5-Methyltetrahydrofolate [cytosol] | several | - | - | -
rxn30531_c: Trithionate Reductase | Trithionate [extracellular] + Menaquinol 8 [extracellular] ⇌ Menaquinone 8 [cytosol] + Sulfite [cytosol] + H2S2O3 [cytosol] | several | - | - | -
rxn10604_c: sulfate transport exchange via proton symport | H+ [extracellular] + Sulfite [extracellular] ⇌ H+ [cytosol] + Sulfite [cytosol] | several | - | - | -
rxn13752_c: Tetrathionate Reductase | Tetrathionate [extracellular] + methymenaquinol 7 [extracellular] ⇌ 2 H2S2O3 [cytosol] + methylmenaquinone 7 [cytosol] | several | - | - | -
rxn13703_c: Fe (III) Reductase (methylmenaquinone 7: 2H per 2 e-) | 2 fe3 [extracellular] + methymenaquinol 7 [extracellular] ⇌ 2 Fe2+ [cytosol] + methylmenaquinone 7 [cytosol] + 2 H+ [cytosol] | several | - | - | -
rxn13679_c: Co(III) Reductase: S. oneidensis | methymenaquinol 7 [extracellular] + 2 Co3+ [extracellular] ⇌ 2 H+ [cytosol] + 2 Co2+ [cytosol] + methylmenaquinone 7 [cytosol] | several | - | - | -
rxn05522_c: citrate transport in via Co complex | H+ [extracellular] + Citrate [extracellular] + Co2+ [extracellular] ⇌ H+ [cytosol] + Citrate [cytosol] + Co2+ [cytosol] | several | - | - | -
rxn34088_c: JM_Cre_733 | Oxaloacetate [extracellular] + H+ [extracellular] + Citrate [extracellular] ⇌ Oxaloacetate [cytosol] + H+ [cytosol] + Citrate [cytosol] | several | - | - | -
rxn34089_c: JM_Cre_572 | Oxaloacetate [extracellular] + L-Malate [extracellular] ⇌ Oxaloacetate [cytosol] + L-Malate [cytosol] | several | - | - | -
rxn13746_c: Sulfite Reductase (methylmenaquinone) | Sulfite [extracellular] + 3 methymenaquinol 7 [extracellular] ⇌ 3 H2O [cytosol] + H2S [cytosol] + 3 methylmenaquinone 7 [cytosol] | several | - | - | -
rxn30503_c: Nitrite reductase (Menaquinol-8) | Nitrite [extracellular] + H+ [extracellular] + 3 Menaquinol 8 [extracellular] → 2 H2O [cytosol] + NH3 [cytosol] + 3 Menaquinone 8 [cytosol] | several | - | - | -
rxn08533_c: Fructoselysine transport via proton symport (periplasm) | fructoselysine [extracellular] + H+ [extracellular] ⇌ fructoselysine [cytosol] + H+ [cytosol] | several | - | - | -
rxn12789_c: catechol transport via diffusion (extracellular to periplasm) | Catechol [extracellular] ⇌ Catechol [cytosol] | several | - | - | -
rxn13157_c: Acyl-[acyl-carrier-protein] transporter, mitochondrial | hexadecanoyl-acp [extracellular] ⇌ hexadecanoyl-acp [cytosol] | several | - | - | -
rxn08921_c: magnesium (Mg+2) transport in/out via proton antiport (periplasm) | Mg [extracellular] + 2 H+ [extracellular] ⇌ 2 H+ [cytosol] + Mg [cytosol] | several | - | - | -
rxn09732_c: all-trans-Octaprenyl diphosphate | Farnesylfarnesylgeraniol [extracellular] ⇌ Farnesylfarnesylgeraniol [cytosol] | several | - | - | -
rxn13121_c: Transport of dethiobiotin, mitochondrial | Dethiobiotin [extracellular] ⇌ Dethiobiotin [cytosol] | several | - | - | -
rxn08947_c: manganese transport in via permease (no H+) | Mn2+ [extracellular] ⇌ Mn2+ [cytosol] | several | - | - | -
rxn30281_c: Dipeptide transport (met-ala) | L-met-L-ala [extracellular] ⇌ L-met-L-ala [cytosol] | several | - | - | -
rxn13396_c: sphinganine 1-phosphate endoplasmic reticular transport | Sphinganine 1-phosphate [extracellular] ⇌ Sphinganine 1-phosphate [cytosol] | several | - | - | -
rxn13152_c: Acyl-[acyl-carrier-protein] transporter, mitochondrial | Acetyl-ACP [extracellular] ⇌ Acetyl-ACP [cytosol] | several | - | - | -
rxn09798_c: 3-Methyl-2-oxopentanoate transport, diffusion, mitochondrial | 3MOP [extracellular] ⇌ 3MOP [cytosol] | several | - | - | -
rxn09190_c: L-Prolinylglycine transport via diffusion (extracellular to periplasm) | L-Prolinylglycine [extracellular] ⇌ L-Prolinylglycine [cytosol] | several | - | - | -
rxn09002_c: Nitrate reductase (Menaquinol-8) (periplasm) | H+ [extracellular] + Nitrate [extracellular] + Menaquinol 8 [extracellular] → H2O [cytosol] + Nitrite [cytosol] + Menaquinone 8 [cytosol] | several | 1.7.99.4 | - | -
rxn30269_c: Dipeptide transport (ala-gln) | L-ala-L-gln [extracellular] ⇌ L-ala-L-gln [cytosol] | several | - | - | -
rxn08009_c: LalaDgluMdapDala (pentapeptide) transport via diffusion (extracellular to periplasm) | L-alanine-D-glutamate-meso-2,6-diaminoheptanedioate-D-alanine [extracellular] ⇌ L-alanine-D-glutamate-meso-2,6-diaminoheptanedioate-D-alanine [cytosol] | several | - | - | -
rxn08562_c: glycerophoglycerol transport via diffusion (extracellular to periplasm) | Glycerophosphoglycerol [extracellular] ⇌ Glycerophosphoglycerol [cytosol] | several | - | - | -
rxn09842_c: fatty acid peroxisomal transport | tetracosanoate [extracellular] ⇌ tetracosanoate [cytosol] | several | - | - | -
rxn29219_c: TRANS-RXN0-479.cp | Selenite [extracellular] + H2O [extracellular] + ATP [cytosol] ⇌ ADP [cytosol] + Phosphate [cytosol] + H+ [cytosol] + Selenite [cytosol] | several | - | - | -
rxn31584_c: Light_rxn_1 | 2 NADPH [cytosol] + O2 [cytosol] + 14 H+ [cytosol] → 2 H2O [extracellular] + 2 NADP [cytosol] + 12 H+ [extracellular] | several | - | - | -
rxn13096_c: Mitochondrial thiamine pyrophosphate carrier 1 | TPP [extracellular] ⇌ TPP [cytosol] | several | - | - | -
rxn13290_c: farnesyl diphosphate transport (mitochondrial) | Farnesyldiphosphate [extracellular] ⇌ Farnesyldiphosphate [cytosol] | several | - | - | -
rxn30267_c: Dipeptide transport (ala-leu) | L-ala-L-leu [extracellular] ⇌ L-ala-L-leu [cytosol] | several | - | - | -
rxn08099_c: D-alanyl-D-alanine (DalaDala) transport via diffusion (extracellular to periplasm) | Ala-Ala [extracellular] ⇌ Ala-Ala [cytosol] | several | - | - | -
rxn09716_c: Quinolinate reversible mitochondrial transport | Quinolinate [extracellular] ⇌ Quinolinate [cytosol] | several | - | - | -
rxn08233_c: Chloride/Proton Antiport | 2 Cl- [extracellular] + H+ [extracellular] ⇌ H+ [cytosol] + 2 Cl- [cytosol] | several | - | - | -
rxn09342_c: UDP-N-acetyl-D-glucosamine transport via diffusion (extracellular to periplasm) | UDP-N-acetylglucosamine [extracellular] ⇌ UDP-N-acetylglucosamine [cytosol] | several | - | - | -
rxn09851_c: fatty acid peroxisomal transport via ABC system | Tetradecenoyl-CoA [extracellular] + H2O [extracellular] + ATP [cytosol] ⇌ ADP [cytosol] + Phosphate [cytosol] + H+ [cytosol] + Tetradecenoyl-CoA [cytosol] | several | - | - | -
rxn29220_c: TRANS-RXN0-480.cp | Selenocysteine [extracellular] ⇌ Selenocysteine [cytosol] | several | - | - | -
rxn30265_c: Dipeptide transport (ala-his) | L-ala-L-his [extracellular] ⇌ L-ala-L-his [cytosol] | several | - | - | -
rxn12811_c: sulfate transport via sodium symport | Sulfate [extracellular] + 2 Na+ [extracellular] ⇌ Sulfate [cytosol] + 2 Na+ [cytosol] | several | - | - | -
rxn31570_c: Intracellular_FADH2_transport | FADH2 [extracellular] ⇌ FADH2 [cytosol] | several | - | - | -
rxn08303_c: dAMP transport via diffusion (extracellular to periplasm) | dAMP [extracellular] ⇌ dAMP [cytosol] | several | - | - | -
rxn09799_c: 3-methyl-2-oxobutanoate transport, diffusion, mitochondrial | 3-Methyl-2-oxobutanoate [extracellular] ⇌ 3-Methyl-2-oxobutanoate [cytosol] | several | - | - | -
rxn05244_c: Trans-Rxnbwi-115637.Ce.Maizeexp.Ile_Ile | H+ [extracellular] + L-Isoleucine [extracellular] ⇌ H+ [cytosol] + L-Isoleucine [cytosol] | several | - | - | -
rxn05301_c: Trans-Rxnbwi-115637.Ce.Maizeexp.Tyr_Tyr | L-Tyrosine [extracellular] + H+ [extracellular] ⇌ H+ [cytosol] + L-Tyrosine [cytosol] | several | 2.A.3.1.- | - | -
rxn42058_c: Cotransport of L-glycine and H+ | 2 Glycine [extracellular] + 2 H+ [extracellular] ⇌ 2 Glycine [cytosol] + 2 H+ [cytosol] | several | - | - | -
rxn42988_c: Cotransport of L-serine and H+ | 2 L-Serine [extracellular] + 2 H+ [extracellular] ⇌ 2 L-Serine [cytosol] + 2 H+ [cytosol] | several | - | - | -
rxn40745_c: Cotransport of L-phenylalanine and H+ | 2 L-Phenylalanine [extracellular] + 2 H+ [extracellular] ⇌ 2 L-Phenylalanine [cytosol] + 2 H+ [cytosol] | several | - | - | -
rxn44825_c: Cotransport of L-histidine and H+ | 2 H+ [extracellular] + 2 L-Histidine [extracellular] ⇌ 2 H+ [cytosol] + 2 L-Histidine [cytosol] | several | - | - | -
rxn05300_c: Trans-Rxnbwi-115637.Ce.Maizeexp.Thr_Thr | H+ [extracellular] + L-Threonine [extracellular] ⇌ H+ [cytosol] + L-Threonine [cytosol] | several | - | - | -
rxn32502_c: - | L-Glutamate [extracellular] + L-Proline [extracellular] ⇌ L-Glutamate [cytosol] + L-Proline [cytosol] | several | - | - | -
rxn09865_c: aspartate-glutamate peroxisomal shuttle | L-Glutamate [extracellular] + L-Aspartate [extracellular] ⇌ L-Glutamate [cytosol] + L-Aspartate [cytosol] | several | - | - | -
rxn47471_c: Cotransport of L-methionine and H+ | 2 L-Methionine [extracellular] + 2 H+ [extracellular] ⇌ 2 L-Methionine [cytosol] + 2 H+ [cytosol] | several | - | - | -
rxn27379_c: sodium independent glutamine/arginine exchange | L-Arginine [extracellular] + L-Glutamine [extracellular] ⇌ L-Arginine [cytosol] + L-Glutamine [cytosol] | several | - | - | -
rxn47074_c: Cotransport of L-cysteine and H+ | 2 H+ [extracellular] + 2 L-Cysteine [extracellular] ⇌ 2 H+ [cytosol] + 2 L-Cysteine [cytosol] | several | - | - | -
rxn05508_c: Trans-Rxnbwi-115637.Ce.Maizeexp.Asn_Asn | H+ [extracellular] + L-Asparagine [extracellular] ⇌ H+ [cytosol] + L-Asparagine [cytosol] | several | - | - | -
rxn46214_c: Cotransport of L-leucine and H+ | 2 H+ [extracellular] + 2 L-Leucine [extracellular] ⇌ 2 H+ [cytosol] + 2 L-Leucine [cytosol] | several | - | - | -
rxn05222_c: tryptophan uptake | L-Tryptophan [extracellular] ⇌ L-Tryptophan [cytosol] | several | - | - | -
rxn05242_c: L-Valine Transport In Via Sodium Symport | L-Valine [extracellular] + Na+ [extracellular] ⇌ L-Valine [cytosol] + Na+ [cytosol] | several | - | - | -
rxn47859_c: Cotransport of L-alanine and H+ | 2 L-Alanine [extracellular] + 2 H+ [extracellular] ⇌ 2 L-Alanine [cytosol] + 2 H+ [cytosol] | several | - | - | -
rxn05305_c: L-Lysine Transport Out Via Proton Antiport Reversible | L-Lysine [extracellular] + H+ [extracellular] ⇌ L-Lysine [cytosol] + H+ [cytosol] | several | - | - | -